# Biosynthesis of secondary metabolites - Methanosphaera sp. ISO3-F5 (part 2 of 2)
KEGG pathway meis01110
Organism: Methanosphaera sp. ISO3-F5 (Prokaryotes > Archaea > Methanobacteriota > Methanosphaera)
The steps and any description are KEGG's general ones. This genome's genes are matched to them by orthology.

Further reactions:
- 2-C-Methyl-D-erythritol 4-phosphate <=> 4-(Cytidine 5'-diphospho)-2-C-methyl-D-erythritol. 2-C-Methyl-D-erythritol 4-phosphate + CTP <=> 4-(Cytidine 5'-diphospho)-2-C-methyl-D-erythritol + Diphosphate (R05633, EC 2.7.7.60). Catalysed by 2-C-methyl-D-erythritol 4-phosphate cytidylyltransferase: PXD04_07090.
- Indoleglycerol phosphate <=> Indole. Indoleglycerol phosphate <=> Indole + D-Glyceraldehyde 3-phosphate (R02340, EC 4.2.1.20). Catalysed by tryptophan synthase alpha chain: trpA; tryptophan synthase beta chain: trpB; tryptophan synthase beta chain: PXD04_09525.
- L-Methionine <=> S-Adenosyl-L-methionine. Orthophosphate + Diphosphate + S-Adenosyl-L-methionine <=> ATP + L-Methionine + H2O (R00177, EC 2.5.1.6). Catalysed by S-adenosylmethionine synthetase: PXD04_03105.
- (S)-Malate <=> Oxaloacetate. (S)-Malate + NAD+ <=> Oxaloacetate + NADH + H+ (R00342, EC 1.1.1.37). Catalysed by malate dehydrogenase: PXD04_06090.
- L-Aspartate <=> beta-Alanine. L-Aspartate <=> beta-Alanine + CO2 (R00489, EC 4.1.1.11). Catalysed by tyrosine decarboxylase / aspartate 1-decarboxylase: mfnA (PXD04_05440).
- L-Arogenate <=> L-Phenylalanine. L-Arogenate <=> L-Phenylalanine + H2O + CO2 (R00691, EC 4.2.1.51). Catalysed by prephenate dehydratase: pheA.
- L-Glutamate + L-Cysteine => gamma-L-Glutamyl-L-cysteine. ATP + L-Glutamate + L-Cysteine <=> ADP + Orthophosphate + gamma-L-Glutamyl-L-cysteine (R00894, EC 6.3.2.2). Catalysed by glutamate---cysteine ligase: PXD04_06865.
- Acetate <=> Acetyl-CoA. ATP + Acetate + CoA <=> AMP + Diphosphate + Acetyl-CoA (R00235, EC 6.2.1.1). Catalysed by acetyl-CoA synthetase: PXD04_05095.
- Malonyl-CoA <=> Dodecanoyl-[acyl-carrier protein]. Malonyl-CoA + Acetyl-CoA <=> Dodecanoyl-[acyl-carrier protein] (R11671). Catalysed by 3-oxoacyl-[acyl-carrier protein] reductase: PXD04_07685.
- L-Aspartate <=> Oxaloacetate. L-Aspartate + 2-Oxoglutarate <=> Oxaloacetate + L-Glutamate (R00355, EC 2.6.1.1). Catalysed by aspartate aminotransferase: PXD04_07205.
- Glycerone phosphate <=> sn-Glycerol 1-phosphate. sn-Glycerol 1-phosphate + NAD+ <=> Glycerone phosphate + NADH + H+ (R05679, EC 1.1.1.261). Catalysed by glycerol-1-phosphate dehydrogenase [NAD(P)+]: PXD04_10990.
- sn-Glycerol 1-phosphate <=> 3-(O-Geranylgeranyl)-sn-glycerol 1-phosphate. Geranylgeranyl diphosphate + sn-Glycerol 1-phosphate <=> Diphosphate + 3-(O-Geranylgeranyl)-sn-glycerol 1-phosphate (R04158, EC 2.5.1.41). Catalysed by phosphoglycerol geranylgeranyltransferase: PXD04_01065.
- 3-(O-Geranylgeranyl)-sn-glycerol 1-phosphate <=> 2,3-Bis-(O-geranylgeranyl)-sn-glycerol 1-phosphate. Geranylgeranyl diphosphate + 3-(O-Geranylgeranyl)-sn-glycerol 1-phosphate <=> Diphosphate + 2,3-Bis-(O-geranylgeranyl)-sn-glycerol 1-phosphate (R04520, EC 2.5.1.42). Catalysed by geranylgeranylglycerol-phosphate geranylgeranyltransferase: PXD04_06245.
- 2,3-Bis-(O-geranylgeranyl)-sn-glycerol 1-phosphate <=> CDP-2,3-bis-(O-geranylgeranyl)-sn-glycerol. CTP + 2,3-Bis-(O-geranylgeranyl)-sn-glycerol 1-phosphate <=> Diphosphate + CDP-2,3-bis-(O-geranylgeranyl)-sn-glycerol (R08966, EC 2.7.7.67). Catalysed by CDP-2,3-bis-(O-geranylgeranyl)-sn-glycerol synthase: PXD04_05735.
- CDP-2,3-bis-(O-geranylgeranyl)-sn-glycerol <=> 2,3-Bis-(O-geranylgeranyl)-sn-glycero-1-phospho-L-serine. CDP-2,3-bis-(O-geranylgeranyl)-sn-glycerol + L-Serine <=> CMP + 2,3-Bis-(O-geranylgeranyl)-sn-glycero-1-phospho-L-serine (R10255, EC 2.7.8.38). Catalysed by archaetidylserine synthase: pssA (PXD04_00100).
- 2,3-Bis-(O-geranylgeranyl)-sn-glycerol 1-phosphate <=> 2,3-Bis-(O-phytanyl)-sn-glycerol 1-phosphate. 2,3-Bis-(O-phytanyl)-sn-glycerol 1-phosphate + 8 NAD+ <=> 2,3-Bis-(O-geranylgeranyl)-sn-glycerol 1-phosphate + 8 NADH + 8 H+ (R10325, EC 1.3.1.101). Catalysed by digeranylgeranylglycerophospholipid reductase: PXD04_00860, PXD04_02310, PXD04_02685.
- 2,3-Bis-(O-geranylgeranyl)-sn-glycerol 1-phosphate <=> 2,3-Bis-(O-phytanyl)-sn-glycerol 1-phosphate. 2,3-Bis-(O-phytanyl)-sn-glycerol 1-phosphate + 8 NADP+ <=> 2,3-Bis-(O-geranylgeranyl)-sn-glycerol 1-phosphate + 8 NADPH + 8 H+ (R10326, EC 1.3.1.101). Catalysed by digeranylgeranylglycerophospholipid reductase: PXD04_00860, PXD04_02310, PXD04_02685.
- 2,3-Bis-(O-geranylgeranyl)-sn-glycerol 1-phosphate <=> 2,3-Bis-(O-phytanyl)-sn-glycerol 1-phosphate. 2,3-Bis-(O-phytanyl)-sn-glycerol 1-phosphate + Acceptor <=> 2,3-Bis-(O-geranylgeranyl)-sn-glycerol 1-phosphate + Reduced acceptor (R10331, EC 1.3.7.11). Catalysed by digeranylgeranylglycerophospholipid reductase: PXD04_00860, PXD04_02310, PXD04_02685.
- Glycerone phosphate <=> sn-Glycerol 1-phosphate. sn-Glycerol 1-phosphate + NADP+ <=> Glycerone phosphate + NADPH + H+ (R05680, EC 1.1.1.261). Catalysed by glycerol-1-phosphate dehydrogenase [NAD(P)+]: PXD04_10990.
- Pyruvate <=> Phosphoenolpyruvate. ATP + Pyruvate + H2O <=> AMP + Phosphoenolpyruvate + Orthophosphate (R00199, EC 2.7.9.2). Catalysed by pyruvate, water dikinase: ppsA (PXD04_05435).
- Pyruvate <=> Phosphoenolpyruvate. ATP + Pyruvate <=> ADP + Phosphoenolpyruvate (R00200, EC 2.7.1.40). Catalysed by pyruvate kinase: pyk (PXD04_08520).
- Pyruvate <=> Acetyl-CoA. Pyruvate + CoA + NAD+ <=> Acetyl-CoA + CO2 + NADH + H+ (R00209, EC 1.2.1.104). Catalysed by dihydrolipoyl dehydrogenase: PXD04_02245.
- Pyruvate <=> Acetyl-CoA. 2 Reduced ferredoxin + Acetyl-CoA + CO2 + 2 H+ <=> 2 Oxidized ferredoxin + Pyruvate + CoA (R01196, EC 1.2.7.1, 1.2.7.11). Catalysed by pyruvate ferredoxin oxidoreductase alpha subunit: porA (PXD04_05470); pyruvate ferredoxin oxidoreductase beta subunit: porB (PXD04_05475); pyruvate ferredoxin oxidoreductase delta subunit: porD (PXD04_05465); pyruvate ferredoxin oxidoreductase gamma subunit: PXD04_05460; 2-oxoglutarate/2-oxoacid ferredoxin oxidoreductase subunit alpha: PXD04_00125; 2-oxoglutarate/2-oxoacid ferredoxin oxidoreductase subunit beta: PXD04_00130.
- 4-Coumarate <=> 4-Hydroxystyrene. 4-Coumarate <=> 4-Hydroxystyrene + CO2 (R02952, EC 4.1.1.102). Catalysed by flavin prenyltransferase: PXD04_04245.
- L-Tyrosine <=> 3-(4-Hydroxyphenyl)pyruvate. L-Tyrosine + 2-Oxoglutarate <=> 3-(4-Hydroxyphenyl)pyruvate + L-Glutamate (R00734, EC 2.6.1.1, 2.6.1.9). Catalysed by aspartate aminotransferase: PXD04_07205; histidinol-phosphate aminotransferase: hisC.
- L-Tyrosine <=> Tyramine. L-Tyrosine <=> Tyramine + CO2 (R00736, EC 4.1.1.25). Catalysed by tyrosine decarboxylase / aspartate 1-decarboxylase: mfnA.
- 2-Oxoglutarate <=> (R)-2-Hydroxybutane-1,2,4-tricarboxylate. Acetyl-CoA + H2O + 2-Oxoglutarate <=> (R)-2-Hydroxybutane-1,2,4-tricarboxylate + CoA (R00271, EC 2.3.3.14). Catalysed by methanogen homocitrate synthase: PXD04_02110.
- (R)-2-Hydroxybutane-1,2,4-tricarboxylate <=> (Z)-But-1-ene-1,2,4-tricarboxylate. (R)-2-Hydroxybutane-1,2,4-tricarboxylate <=> (Z)-But-1-ene-1,2,4-tricarboxylate + H2O (R03444, EC 4.2.1.114). Catalysed by methanogen homoaconitase large subunit: hacA (PXD04_02105); methanogen homoaconitase small subunit: hacB (PXD04_05680).
- 2-Oxoglutarate <=> Succinyl-CoA. 2 Reduced ferredoxin + Succinyl-CoA + CO2 + 2 H+ <=> 2 Oxidized ferredoxin + 2-Oxoglutarate + CoA (R01197, EC 1.2.7.11, 1.2.7.3). Catalysed by 2-oxoglutarate/2-oxoacid ferredoxin oxidoreductase subunit alpha: PXD04_00125; 2-oxoglutarate/2-oxoacid ferredoxin oxidoreductase subunit beta: PXD04_00130; 2-oxoglutarate ferredoxin oxidoreductase subunit delta: PXD04_00120; 2-oxoglutarate ferredoxin oxidoreductase subunit gamma: PXD04_00135.
- 2-Oxoglutarate <=> Succinyl-CoA. 2-Oxoglutarate + CoA + NAD+ <=> Succinyl-CoA + CO2 + NADH + H+ (R08549, EC 1.2.1.105). Catalysed by dihydrolipoyl dehydrogenase: PXD04_02245.
- L-Glutamate <=> N-Acetyl-L-glutamate. Acetyl-CoA + L-Glutamate <=> CoA + N-Acetyl-L-glutamate (R00259, EC 2.3.1.1). Catalysed by glutamate N-acetyltransferase / amino-acid N-acetyltransferase: argJ (PXD04_06695).
- N-Acetyl-L-glutamate <=> N-Acetyl-L-glutamate 5-phosphate. ATP + N-Acetyl-L-glutamate <=> ADP + N-Acetyl-L-glutamate 5-phosphate (R02649, EC 2.7.2.8). Catalysed by acetylglutamate kinase: argB (PXD04_06690).
- 3-Phospho-D-glycerate <=> 3-Phospho-D-glyceroyl phosphate. ATP + 3-Phospho-D-glycerate <=> ADP + 3-Phospho-D-glyceroyl phosphate (R01512, EC 2.7.2.3). Catalysed by phosphoglycerate kinase: PXD04_00200.
- 3-Phospho-D-glycerate <=> 3-Phosphonooxypyruvate. 3-Phospho-D-glycerate + NAD+ <=> 3-Phosphonooxypyruvate + NADH + H+ (R01513, EC 1.1.1.95). Catalysed by D-3-phosphoglycerate dehydrogenase / 2-oxoglutarate reductase: serA (PXD04_01935).
- L-Serine <=> O-Phospho-L-serine. O-Phospho-L-serine + H2O <=> L-Serine + Orthophosphate (R00582, EC 3.1.3.3). Catalysed by phosphoserine phosphatase: serB (PXD04_02140).
- L-Cystathionine <=> L-Homocysteine. L-Cystathionine + H2O <=> L-Homocysteine + Ammonia + Pyruvate (R01286, EC 4.4.1.13). Catalysed by cysteine-S-conjugate beta-lyase: PXD04_10580.
- 2-(2'-Methylthio)ethylmalic acid <=> 3-(2'-Methylthio)ethylmalic acid (R08620, EC 4.2.1.170). Catalysed by 3-isopropylmalate/(R)-2-methylmalate dehydratase large subunit: hacA.
- 2-Oxo-5-methylthiopentanoic acid <=> Homomethionine. 2-Oxo-5-methylthiopentanoic acid + L-Amino acid <=> Homomethionine + 2-Oxo acid (R08622, EC 2.6.1.-). Catalysed by branched-chain amino acid aminotransferase: PXD04_03750.
- L-Homocysteine <=> L-Methionine. 5-Methyltetrahydropteroyltri-L-glutamate + L-Homocysteine <=> Tetrahydropteroyltri-L-glutamate + L-Methionine (R04405, EC 2.1.1.14). Catalysed by 5-methyltetrahydropteroyltriglutamate--homocysteine methyltransferase: PXD04_01410.
- 2-Phospho-D-glycerate <=> Phosphoenolpyruvate. 2-Phospho-D-glycerate <=> Phosphoenolpyruvate + H2O (R00658, EC 4.2.1.11). Catalysed by enolase 1/2/3: eno (PXD04_08615).
- 2-Phospho-D-glycerate <=> 3-Phospho-D-glycerate (R01518, EC 5.4.2.12). Catalysed by 2,3-bisphosphoglycerate-independent phosphoglycerate mutase: PXD04_01020, PXD04_07300.
- Ammonia <=> L-Glutamine. L-Glutamine + H2O <=> L-Glutamate + Ammonia (R00256, EC 3.5.1.2, 6.3.5.5). Catalysed by carbamoyl-phosphate synthase large subunit: carB; carbamoyl-phosphate synthase small subunit: carA; phosphoribosylformylglycinamidine synthase subunit PurQ / glutaminase: purQ (PXD04_01655).
- L-Proline <=> (S)-1-Pyrroline-5-carboxylate. L-Proline + NAD+ <=> (S)-1-Pyrroline-5-carboxylate + NADH + H+ (R01248, EC 1.5.1.2). Catalysed by pyrroline-5-carboxylate reductase: PXD04_00775.
- L-Proline <=> (S)-1-Pyrroline-5-carboxylate. L-Proline + NADP+ <=> (S)-1-Pyrroline-5-carboxylate + NADPH + H+ (R01251, EC 1.5.1.2). Catalysed by pyrroline-5-carboxylate reductase: PXD04_00775.
- ADP <=> ATP. ATP + NDP <=> ADP + Nucleoside triphosphate (R00331, EC 2.7.4.6). Catalysed by nucleoside-diphosphate kinase: ndk (PXD04_06270).
- N-Acetyl-L-glutamate 5-semialdehyde <=> N-Acetyl-L-glutamate 5-phosphate. N-Acetyl-L-glutamate 5-semialdehyde + Orthophosphate + NADP+ <=> N-Acetyl-L-glutamate 5-phosphate + NADPH + H+ (R03443, EC 1.2.1.38). Catalysed by N-acetyl-gamma-glutamyl-phosphate reductase: argC (PXD04_06675).
- D-Fructose 1,6-bisphosphate <=> Glycerone phosphate + D-Glyceraldehyde 3-phosphate (R01068, EC 4.1.2.13). Catalysed by fructose 1,6-bisphosphate aldolase/phosphatase: fbp (PXD04_06075); fructose-bisphosphate aldolase / 2-amino-3,7-dideoxy-D-threo-hept-6-ulosonate synthase: PXD04_04260.
- D-Glyceraldehyde 3-phosphate <=> Glycerone phosphate (R01015, EC 5.3.1.1). Catalysed by triosephosphate isomerase (TIM): tpiA (PXD04_00195).
- D-Glyceraldehyde 3-phosphate <=> 3-Phospho-D-glyceroyl phosphate. D-Glyceraldehyde 3-phosphate + Orthophosphate + NAD+ <=> 3-Phospho-D-glyceroyl phosphate + NADH + H+ (R01061, EC 1.2.1.59). Catalysed by glyceraldehyde-3-phosphate dehydrogenase (NAD(P)+) (phosphorylating): PXD04_00445.
- D-Glyceraldehyde 3-phosphate <=> 3-Phospho-D-glyceroyl phosphate. D-Glyceraldehyde 3-phosphate + Orthophosphate + NADP+ <=> 3-Phospho-D-glyceroyl phosphate + NADPH + H+ (R01063, EC 1.2.1.59). Catalysed by glyceraldehyde-3-phosphate dehydrogenase (NAD(P)+) (phosphorylating): PXD04_00445.
- D-Ribose 5-phosphate <=> 5-Phospho-alpha-D-ribose 1-diphosphate. ATP + D-Ribose 5-phosphate <=> AMP + 5-Phospho-alpha-D-ribose 1-diphosphate (R01049, EC 2.7.6.1). Catalysed by ribose-phosphate pyrophosphokinase: PXD04_01440.
- D-Ribose 5-phosphate <=> D-Ribulose 5-phosphate (R01056, EC 5.3.1.6). Catalysed by ribose 5-phosphate isomerase A: rpiA (PXD04_10980).
- D-Fructose 6-phosphate <=> D-Fructose 1,6-bisphosphate. D-Fructose 1,6-bisphosphate + H2O <=> D-Fructose 6-phosphate + Orthophosphate (R00762, EC 3.1.3.11). Catalysed by fructose 1,6-bisphosphate aldolase/phosphatase: fbp.
- L-Aspartate 4-semialdehyde + 6-Deoxy-5-ketofructose 1-phosphate <=> 2-Amino-3,7-dideoxy-D-threo-hept-6-ulosonic acid. L-Aspartate 4-semialdehyde + 6-Deoxy-5-ketofructose 1-phosphate <=> 2-Amino-3,7-dideoxy-D-threo-hept-6-ulosonic acid + Hydroxypyruvaldehyde phosphate (R08568, EC 2.2.1.10). Catalysed by fructose-bisphosphate aldolase / 2-amino-3,7-dideoxy-D-threo-hept-6-ulosonate synthase: PXD04_04260.
- 2-Amino-3,7-dideoxy-D-threo-hept-6-ulosonic acid <=> 3-Dehydroquinate. 2-Amino-3,7-dideoxy-D-threo-hept-6-ulosonic acid + H2O + NAD+ <=> 3-Dehydroquinate + Ammonia + NADH + H+ (R08569, EC 1.4.1.24). Catalysed by 3-dehydroquinate synthase II: PXD04_04255.
- 2-Oxoadipate <=> Glutaryl-CoA. 2-Oxoadipate + CoA + NAD+ <=> Glutaryl-CoA + CO2 + NADH + H+ (R01933, EC 1.2.1.-). Catalysed by dihydrolipoyl dehydrogenase: PXD04_02245.
- Sirohydrochlorin <=> Nickel-sirohydrochlorin. Sirohydrochlorin + Nickel(2+) <=> Nickel-sirohydrochlorin + 2 H+ (R11626, EC 4.99.1.11). Catalysed by sirohydrochlorin cobalto/nickelchelatase: cfbA (PXD04_03550).
- Nickel-sirohydrochlorin a,c-diamide <=> 15,17(3)-Seco-F430-17(3)-acid. ATP + Nickel-sirohydrochlorin a,c-diamide + 3 Reduced acceptor + H2O <=> ADP + Orthophosphate + 15,17(3)-Seco-F430-17(3)-acid + 3 Acceptor (R11628, EC 6.3.3.7). Catalysed by Ni-sirohydrochlorin a,c-diamide reductive cyclase subunit CfbC: cfbC (PXD04_02060); Ni-sirohydrochlorin a,c-diamide reductive cyclase subunit CfbD: cfbD (PXD04_03055).
- 15,17(3)-Seco-F430-17(3)-acid <=> Coenzyme F430. 15,17(3)-Seco-F430-17(3)-acid + ATP <=> Coenzyme F430 + ADP + Orthophosphate (R11629, EC 6.4.1.9). Catalysed by coenzyme F430 synthetase: cfbE (PXD04_00525).
- Indole <=> L-Tryptophan. L-Serine + Indole <=> L-Tryptophan + H2O (R00674, EC 4.2.1.20). Catalysed by tryptophan synthase alpha chain: trpA; tryptophan synthase beta chain: trpB; tryptophan synthase beta chain: PXD04_09525.
- L-Arginine <=> Agmatine. L-Arginine <=> Agmatine + CO2 (R00566, EC 4.1.1.19). Catalysed by arginine decarboxylase: PXD04_00545.
- Agmatine <=> Putrescine. Agmatine + H2O <=> Putrescine + Urea (R01157, EC 3.5.3.11). Catalysed by agmatinase: speB (PXD04_05905).
- Prephenate <=> 3-(4-Hydroxyphenyl)pyruvate. Prephenate + NAD+ <=> 3-(4-Hydroxyphenyl)pyruvate + CO2 + NADH + H+ (R01728, EC 1.3.1.12). Catalysed by prephenate dehydrogenase: PXD04_02200, PXD04_07850.
- (S)-Malate <=> Fumarate. (S)-Malate <=> Fumarate + H2O (R01082, EC 4.2.1.2). Catalysed by fumarate hydratase subunit alpha: PXD04_05510; fumarate hydratase subunit beta: PXD04_07375.
- D-Glucose 1-phosphate <=> alpha-D-Glucose 6-phosphate (R00959, EC 5.4.2.2). Catalysed by phosphomannomutase / phosphoglucomutase: glmM.
- D-Glucose 1-phosphate <=> D-Glucose 6-phosphate (R08639, EC 5.4.2.2). Catalysed by phosphomannomutase / phosphoglucomutase: glmM.
- D-Glucose 6-phosphate <=> 1D-myo-Inositol 3-phosphate (R07324, EC 5.5.1.4). Catalysed by myo-inositol-1-phosphate synthase: PXD04_01800.
- 1D-myo-Inositol 3-phosphate <=> myo-Inositol. 1D-myo-Inositol 3-phosphate + H2O <=> myo-Inositol + Orthophosphate (R01187, EC 3.1.3.25). Catalysed by myo-inositol-1(or 4)-monophosphatase: PXD04_00535.
- L-Homoserine <=> O-Succinyl-L-homoserine. Succinyl-CoA + L-Homoserine <=> CoA + O-Succinyl-L-homoserine (R01777, EC 2.3.1.46). Catalysed by homoserine O-acetyltransferase/O-succinyltransferase: PXD04_03395, PXD04_06065.
- Succinate <=> Succinyl-CoA. ATP + Succinate + CoA <=> ADP + Orthophosphate + Succinyl-CoA (R00405, EC 6.2.1.5). Catalysed by succinyl-CoA synthetase alpha subunit: sucD (PXD04_06490); succinyl-CoA synthetase beta subunit: sucC (PXD04_00140).
- Succinate <=> Fumarate. Quinone + Succinate <=> Hydroquinone + Fumarate (R02164, EC 1.3.5.1). Catalysed by succinate dehydrogenase flavoprotein subunit: PXD04_08025; succinate dehydrogenase iron-sulfur subunit: PXD04_08030.
- Succinate <=> Fumarate. Fumarate + Coenzyme M + Coenzyme B <=> Succinate + Coenzyme M 7-mercaptoheptanoylthreonine-phosphate heterodisulfide (R10660, EC 1.3.4.1). Catalysed by fumarate reductase (CoM/CoB) subunit A: tfrA (PXD04_04780); fumarate reductase (CoM/CoB) subunit B: tfrB (PXD04_02390).
- AMP <=> ADP. ATP + AMP <=> 2 ADP (R00127, EC 2.7.4.3). Catalysed by adenylate kinase: PXD04_09920; adenylate kinase: PXD04_06460.
- IMP <=> 1-(5'-Phosphoribosyl)-5-formamido-4-imidazolecarboxamide. IMP + H2O <=> 1-(5'-Phosphoribosyl)-5-formamido-4-imidazolecarboxamide (R01127, EC 3.5.4.10). Catalysed by IMP cyclohydrolase: PXD04_00080.
- IMP <=> Xanthosine 5'-phosphate. IMP + NAD+ + H2O <=> Xanthosine 5'-phosphate + NADH + H+ (R01130, EC 1.1.1.205). Catalysed by IMP dehydrogenase: guaB (PXD04_05935).
- Xanthosine 5'-phosphate <=> Xanthosine. Xanthosine 5'-phosphate + H2O <=> Xanthosine + Orthophosphate (R02719, EC 3.1.3.5). Catalysed by 5'/3'-nucleotidase: surE (PXD04_03765).
- L-Asparagine <=> L-Aspartate. ATP + L-Aspartate + L-Glutamine + H2O <=> AMP + Diphosphate + L-Asparagine + L-Glutamate (R00578, EC 6.3.5.4). Catalysed by asparagine synthase (glutamine-hydrolysing): PXD04_07275.
- 5-Phosphoribosylamine <=> 5-Phospho-alpha-D-ribose 1-diphosphate. 5-Phosphoribosylamine + Diphosphate + L-Glutamate <=> L-Glutamine + 5-Phospho-alpha-D-ribose 1-diphosphate + H2O (R01072, EC 2.4.2.14). Catalysed by amidophosphoribosyltransferase: purF (PXD04_02050).
- L-Leucine <=> 4-Methyl-2-oxopentanoate. L-Leucine + 2-Oxoglutarate <=> 4-Methyl-2-oxopentanoate + L-Glutamate (R01090, EC 2.6.1.42). Catalysed by branched-chain amino acid aminotransferase: PXD04_03750.
- Homoisocitrate <=> 2-Oxoadipate. Homoisocitrate + NAD+ <=> 2-Oxoadipate + CO2 + NADH + H+ (R01934, EC 1.1.1.87). Catalysed by methanogen homoisocitrate dehydrogenase: PXD04_06080.
- N-Acetylornithine <=> N-Acetyl-L-glutamate 5-semialdehyde. N-Acetylornithine + 2-Oxoglutarate <=> N-Acetyl-L-glutamate 5-semialdehyde + L-Glutamate (R02283, EC 2.6.1.11). Catalysed by acetylornithine/N-succinyldiaminopimelate aminotransferase: PXD04_03975.
- 5-Phosphoribosylamine <=> 5'-Phosphoribosylglycinamide. ATP + 5-Phosphoribosylamine + Glycine <=> ADP + Orthophosphate + 5'-Phosphoribosylglycinamide (R04144, EC 6.3.4.13). Catalysed by phosphoribosylamine---glycine ligase: purD (PXD04_03945).
- 5'-Phosphoribosyl-N-formylglycinamide <=> 2-(Formamido)-N1-(5'-phosphoribosyl)acetamidine. ATP + 5'-Phosphoribosyl-N-formylglycinamide + L-Glutamine + H2O <=> ADP + Orthophosphate + 2-(Formamido)-N1-(5'-phosphoribosyl)acetamidine + L-Glutamate (R04463, EC 6.3.5.3). Catalysed by phosphoribosylformylglycinamidine synthase subunit PurS: purS (PXD04_01650); phosphoribosylformylglycinamidine synthase subunit PurQ / glutaminase: purQ; phosphoribosylformylglycinamidine synthase subunit PurL: purL (PXD04_03080).
- 2-(Formamido)-N1-(5'-phosphoribosyl)acetamidine <=> Aminoimidazole ribotide. ATP + 2-(Formamido)-N1-(5'-phosphoribosyl)acetamidine <=> ADP + Orthophosphate + Aminoimidazole ribotide (R04208, EC 6.3.3.1). Catalysed by phosphoribosylformylglycinamidine cyclo-ligase: purM (PXD04_05165).
- 5-Carboxyamino-1-(5-phospho-D-ribosyl)imidazole <=> 1-(5-Phospho-D-ribosyl)-5-amino-4-imidazolecarboxylate (R07405, EC 5.4.99.18). Catalysed by 5-(carboxyamino)imidazole ribonucleotide mutase: purE (PXD04_03320).
- 1-(5-Phospho-D-ribosyl)-5-amino-4-imidazolecarboxylate <=> 1-(5'-Phosphoribosyl)-5-amino-4-(N-succinocarboxamide)-imidazole. ATP + 1-(5-Phospho-D-ribosyl)-5-amino-4-imidazolecarboxylate + L-Aspartate <=> ADP + Orthophosphate + 1-(5'-Phosphoribosyl)-5-amino-4-(N-succinocarboxamide)-imidazole (R04591, EC 6.3.2.6). Catalysed by phosphoribosylaminoimidazole-succinocarboxamide synthase: purC (PXD04_01645).
- 1-(5'-Phosphoribosyl)-5-amino-4-(N-succinocarboxamide)-imidazole <=> 1-(5'-Phosphoribosyl)-5-amino-4-imidazolecarboxamide. 1-(5'-Phosphoribosyl)-5-amino-4-(N-succinocarboxamide)-imidazole <=> Fumarate + 1-(5'-Phosphoribosyl)-5-amino-4-imidazolecarboxamide (R04559, EC 4.3.2.2). Catalysed by adenylosuccinate lyase: purB (PXD04_01360).
- 1-(5'-Phosphoribosyl)-5-amino-4-imidazolecarboxamide <=> 1-(5'-Phosphoribosyl)-5-formamido-4-imidazolecarboxamide. Formate + ATP + 1-(5'-Phosphoribosyl)-5-amino-4-imidazolecarboxamide <=> ADP + Orthophosphate + 1-(5'-Phosphoribosyl)-5-formamido-4-imidazolecarboxamide (R06975, EC 6.3.4.23). Catalysed by 5-formaminoimidazole-4-carboxamide-1-(beta)-D-ribofuranosyl 5'-monophosphate synthetase: PXD04_04980.
- Homoisocitrate <=> (Z)-But-1-ene-1,2,4-tricarboxylate. Homoisocitrate <=> (Z)-But-1-ene-1,2,4-tricarboxylate + H2O (R04371, EC 4.2.1.114). Catalysed by methanogen homoaconitase large subunit: hacA; methanogen homoaconitase small subunit: hacB.
- UDP-glucose <=> D-Glucose 1-phosphate. UTP + D-Glucose 1-phosphate <=> Diphosphate + UDP-glucose (R00289, EC 2.7.7.9). Catalysed by UTP--glucose-1-phosphate uridylyltransferase: galU (PXD04_02100).
- Enzyme N6-(dihydrolipoyl)lysine + NAD+ <=> Enzyme N6-(lipoyl)lysine + NADH + H+ (R07618, EC 1.8.1.4). Catalysed by dihydrolipoyl dehydrogenase: PXD04_02245.

Other genes on the map:
- PXD04_00440: TIGR00300 family protein [K28013; EC 4.3.1.12]

Modules complete in this genome:
- Lysine biosynthesis, DAP aminotransferase pathway, aspartate => lysine (M00527)
- Valine/isoleucine biosynthesis, pyruvate => valine / 2-oxobutanoate => isoleucine (M00019)
- Cysteine biosynthesis, serine => cysteine (M00021)
- Tryptophan biosynthesis, chorismate => tryptophan (M00023)
- C10-C20 isoprenoid biosynthesis, bacteria (M00364)
- C10-C20 isoprenoid biosynthesis, archaea (M00365)
- Leucine biosynthesis, 2-oxoisovalerate => 2-oxoisocaproate (M00432)
- C5 isoprenoid biosynthesis, mevalonate pathway, archaea (M00849)
- dTDP-L-Rha biosynthesis, Glc-1P => dTDP-L-Rha (M00793)

Related pathways:
- Glycolysis / Gluconeogenesis; Citrate cycle (TCA cycle); Pentose phosphate pathway; Arginine biosynthesis; Purine metabolism; Alanine, aspartate and glutamate metabolism; Glycine, serine and threonine metabolism; Monobactam biosynthesis; Cysteine and methionine metabolism; Valine, leucine and isoleucine degradation; Valine, leucine and isoleucine biosynthesis; Lysine biosynthesis; Histidine metabolism; Tryptophan metabolism; Phenylalanine, tyrosine and tryptophan biosynthesis; Novobiocin biosynthesis; Starch and sucrose metabolism; Streptomycin biosynthesis; Polyketide sugar unit biosynthesis; Acarbose and validamycin biosynthesis; Glycerophospholipid metabolism; Glyoxylate and dicarboxylate metabolism; Butanoate metabolism; Riboflavin metabolism; Pantothenate and CoA biosynthesis; Porphyrin metabolism; Terpenoid backbone biosynthesis; Biosynthesis of various plant secondary metabolites
